Taurine and hypotaurine metabolism in Shewanella putrefaciens (strain 200)
Subsystem of Path2Models BMID000000142148, a genome-scale metabolic model of Shewanella putrefaciens (strain 200). It holds 7 reactions and 11 genes.
The model assigns no subsystems; reactions are grouped by the KEGG pathway of their KEGG reaction, so a group may be only a fragment of its pathway. Arrows are two-way because the pipeline did not curate directions.

1. L-Alanine:NAD+ oxidoreductase (deaminating) (MNXR621_i), EC 1.4.1.1
   H2O + L-alanine zwitterion + NAD(+) <-> H(+) + NADH(2-) + NH4(+) + pyruvate  (intracellular)
   Genes: Sput200_1996 or Sput200_2119 or Sput200_3623
   KEGG R00396

2. L-glutamate:NAD+ oxidoreductase (deaminating) (MNXR32818_i), EC 1.4.1.2, 1.4.1.3, 1.4.1.4
   H2O + NAD(+) + L-glutamate <-> H(+) + NADH(2-) + NH4(+) + 2-oxoglutarate  (intracellular)
   Genes: Sput200_2218 or Sput200_1140 or Sput200_1141
   KEGG R00243

3. acetyl-CoA:phosphate acetyltransferase (MNXR4502_i), EC 2.3.1.8
   CoA + acetyl phosphate(2-) <-> acetyl-CoA(4-) + phosphate  (intracellular)
   Genes: Sput200_2409
   KEGG R00230

4. 3-Sulfo-L-alanine carboxy-lyase (taurine-forming) (MNXR3211_i), EC 4.1.1.-, 4.1.1.15, 4.1.1.29
   H(+) + L-cysteate(1-) <-> CO(2) + taurine  (intracellular)
   Genes: Sput200_1479
   KEGG R01682

5. 3-Sulfino-L-alanine carboxy-lyase (MNXR215_i), EC 4.1.1.15, 4.1.1.29
   H(+) + 3-sulfino-L-alanine <-> CO(2) + hypotaurine zwitterion  (intracellular)
   Genes: Sput200_1479
   KEGG R02466

6. (5-L-glutamyl)-peptide:taurine 5-glutamyltransferase (MNXR59275_i), EC 2.3.2.2
   taurine + (5-L-Glutamyl)-peptide <-> a peptide + 5-Glutamyl-taurine  (intracellular)
   Genes: Sput200_1686 or Sput200_3358
   KEGG R01687

7. ATP:acetate phosphotransferase (MNXR390_i), EC 2.7.2.1, 2.7.2.15
   acetyl phosphate(2-) + ADP <-> acetate + ATP  (intracellular)
   Genes: Sput200_2408
   KEGG R00315